starch biosynthesis in an organism or community that the file does not name
Subsystem of L_lactis_310 (DriesClose/Validation-PaRMMoSaHN), a genome-scale metabolic model of an organism or community that the file does not name. It holds 14 reactions and 5 genes.

- ATP + Glucose-1-phosphate ⇌ PPi + ADPglucose in the cytosol. ATP:alpha-D-glucose-1-phosphate adenylyltransferase (EC 2.7.7.27), encoded by MAHDIM_04250.
- ADPglucose + glycogen(n-1) → ADP + Glycogen in the cytosol. glycogen synthase (ADPGlc) (EC 2.4.1.21), encoded by MAHDIM_04260.
- Amylose ⇌ Glycogen in the cytosol. 1,4-alpha-glucan branching enzyme (EC 2.4.1.18), encoded by MAHDIM_01040.
- Glucose-1-phosphate ⇌ D-glucose-6-phosphate in the cytosol. alpha-D-Glucose 1-phosphate 1,6-phosphomutase (EC 5.4.2.2, 2.7.5.1), no gene assigned.
- D-glucose-6-phosphate ⇌ D-fructose-6-phosphate in the cytosol. D-glucose-6-phosphate aldose-ketose-isomerase (EC 5.3.1.9), encoded by MAHDIM_12300.
- beta-D-Glucose 6-phosphate ⇌ D-fructose-6-phosphate in the cytosol. beta-D-Glucose 6-phosphate ketol-isomerase (EC 5.3.1.9), encoded by MAHDIM_12300.
- D-glucose-6-phosphate ⇌ beta-D-Glucose 6-phosphate in the cytosol. alpha-D-Glucose 6-phosphate ketol-isomerase (EC 5.3.1.9), encoded by MAHDIM_12300.
- Glucose-1-phosphate ⇌ beta-D-Glucose 6-phosphate in the cytosol. alpha-D-glucose 1,6-phosphomutase (EC 5.4.2.2, 2.7.5.1), no gene assigned.
- Ribose 1-phosphate ⇌ ribose-5-phosphate in the cytosol. D-Ribose 1,5-phosphomutase (EC 5.4.2.7, 2.7.5.6), encoded by MAHDIM_05740.
- alpha-D-Hexose 1-phosphate ⇌ alpha-D-Hexose 6-phosphate in the cytosol. alpha-D-Hexose 1-phosphate 1,6-phosphomutase (EC 5.4.2.2, 2.7.5.1), no gene assigned.
- branching glycogen → Glycogen in the cytosol. 1,4-alpha-glucan branching enzyme (glycogen -> bglycogen) (EC 2.4.1.18), encoded by MAHDIM_01040.
- Ribose 1-phosphate ⇌ alpha-D-Ribose 5-phosphate in the cytosol. D-Ribose 1,5-phosphomutase (EC 5.4.2.7, 2.7.5.6), encoded by MAHDIM_05740.
- 6-O-phosphonato-alpha-D-glucopyranose ⇌ 6-O-phosphonato-beta-D-fructofuranose in the cytosol. alpha-D-Glucose 6-phosphate ketol-isomerase (EC 5.3.1.9), encoded by MAHDIM_12300.
- H2O + 4 ATP + 4 Glucose-1-phosphate → 4 PPi + 4 ADP + glycogen(n-1) in the cytosol. rxn90051_c0 (EC 2.4.1.21), encoded by MAHDIM_04260.